H. lacustris strain nies (asaldivar93/haematococcus_lacustris): Phenylalanine, tyrosine and tryptophan biosynthesis
Organism: an organism or community that the file does not name
14 reactions and 11 genes.
The model file names no subsystems; reactions are grouped by the subsystem or pathway that their identifiers have in BiGG, VMH, KEGG or MetaCyc, so a group may be only a fragment of its pathway.

1. 3-deydroquinate dehydratase, EC 4.2.1.10
   3-Dehydroquinate ⇌ 3-Dehydroshikimate + H2O  (chloroplast)
   Genes: KAJ9513859.1

2. Shikimate dehydrogenase, EC 1.1.1.25, 1.1.1.282
   3-Dehydroshikimate + H+ + NADPH ⇌ Shikimate + NADP+  (chloroplast)
   Genes: KAJ9513859.1

3. Shikimate kinase, EC 2.7.1.71
   ATP + Shikimate → ADP + H+ + Shikimate 5-phosphate  (chloroplast)
   Genes: KAJ9524048.1

4. 3-phosphoshikimate 1-carboxyvinyltransferase, EC 2.5.1.19
   Phosphoenolpyruvate + Shikimate 5-phosphate ⇌ 5-O-(1-Carboxyvinyl)-3-phosphoshikimate + Phosphate  (chloroplast)
   Genes: KAJ9526190.1

5. Chorismate synthase, EC 4.2.3.5
   5-O-(1-Carboxyvinyl)-3-phosphoshikimate → chorismate + Phosphate  (chloroplast)
   Genes: KAJ9531662.1

6. Anthrnailate synthase, EC 4.1.3.27
   chorismate + L-Glutamine → Anthranilate + L-Glutamate + H+ + Pyruvate  (chloroplast)
   Genes: KAJ9511332.1

7. N-(5-Phospho-D-ribosyl)anthranilate:pyrophosphate phosphoribosyl-transferase, EC 2.4.2.18
   Anthranilate + 5-Phospho-alpha-D-ribose 1-diphosphate → H+ + Diphosphate + N-(5-Phospho-D-ribosyl)anthranilate  (chloroplast)
   Genes: KAJ9509225.1

8. phosphoribosylanthranilate isomerase, EC 5.3.1.24
   N-(5-Phospho-D-ribosyl)anthranilate ⇌ 1-(2-Carboxyphenylamino)-1-deoxy-D-ribulose 5-phosphate  (chloroplast)
   Genes: KAJ9533735.1

9. Chorismate mutase, EC 5.4.99.5
   chorismate ⇌ Prephenate  (chloroplast)
   Genes: KAJ9516274.1

10. Anthranilate synthase, ammonia, EC 4.1.3.27
   chorismate + Ammonium → Anthranilate + H+ + H2O + Pyruvate  (chloroplast)
   Genes: KAJ9511332.1

11. L-serine hydrolyase, EC 4.2.1.20
   C'-(3-Indolyl)-glycerol 3-phosphate + L-Serine → D-glyceraldehyde 3-phosphate + H2O + L-Tryptophan  (chloroplast)
   Genes: KAJ9509510.1

12. D-glyceraldehyde-3-phosphate lyase, EC 4.1.2.8, 4.2.1.20
   C'-(3-Indolyl)-glycerol 3-phosphate → D-glyceraldehyde 3-phosphate + Indole  (chloroplast)
   Genes: KAJ9523987.1

13. L-serine hydro-lyase (adding indole; L-tryptophan-forming), chloroplast, EC 4.2.1.122, 4.2.1.20
   Indole + L-Serine → H2O + L-Tryptophan  (chloroplast)
   Genes: KAJ9509510.1

14. 3-deoxy-7-phosphoheptulonate synthase, EC 2.5.1.54
   D-Erythrose 4-phosphate + H2O + Phosphoenolpyruvate → 2-Dehydro-3-deoxy-D-arabino-heptonate 7-phosphate + Phosphate  (chloroplast)
   Genes: KAJ9530469.1

Genes: KAJ9513859.1, KAJ9526190.1, KAJ9511332.1, KAJ9531662.1, KAJ9516274.1, KAJ9524048.1, KAJ9533735.1, KAJ9509510.1, KAJ9509225.1, KAJ9523987.1, KAJ9530469.1